SRR9274985.asm1 (Gibbons-Lab/2021_microbiome_course_data): Glycerophospholipid metabolism
Organism: an organism or community that the file does not name
95 reactions and 10 genes.
The model file names no subsystems; reactions are grouped by the subsystem or pathway that their identifiers have in BiGG, VMH, KEGG or MetaCyc, so a group may be only a fragment of its pathway.

reaction | equation | compartment | EC | gene rule | PMID
2-acyl-glycerophospho-ethanolamine acyltransferase (n-C14:0) | 2-Acyl-sn-glycero-3-phosphoethanolamine (n-C14:0) + ATP + Tetradecanoate (n-C14:0) → AMP + Phosphatidylethanolamine (ditetradecanoyl, n-C14:0) + Diphosphate | cytosol | - | k141_80_25 | -
2-acyl-glycerophospho-ethanolamine acyltransferase (n-C16:0) | 2-Acyl-sn-glycero-3-phosphoethanolamine (n-C16:0) + ATP + Hexadecanoate (n-C16:0) → AMP + Phosphatidylethanolamine (dihexadecanoyl, n-C16:0) + Diphosphate | cytosol | 2.3.1.40 | k141_80_25 | -
2-acyl-glycerophospho-ethanolamine acyltransferase (n-C18:0) | 2-Acyl-sn-glycero-3-phosphoethanolamine (n-C18:0) + ATP + Octadecanoate (n-C18:0) → AMP + Phosphatidylethanolamine (dioctadecanoyl, n-C18:0) + Diphosphate | cytosol | 2.3.1.40 | k141_80_25 | -
2-acyl-glycerophospho-ethanolamine acyltransferase (n-C18:1) | 2-Acyl-sn-glycero-3-phosphoethanolamine (n-C18:1) + ATP + Octadecenoate (n-C18:1) → AMP + Phosphatidylethanolamine (dioctadec-11-enoyl, n-C18:1) + Diphosphate | cytosol | - | k141_80_25 | -
2-acyl-glycerophospho-glycerol acyltransferase (n-C14:0) | 2-Acyl-sn-glycero-3-phosphoglycerol (n-C14:0) + ATP + Tetradecanoate (n-C14:0) → AMP + Phosphatidylglycerol (ditetradecanoyl, n-C14:0) + Diphosphate | cytosol | - | k141_80_25 | -
2-acyl-glycerophospho-glycerol acyltransferase (n-C16:0) | 2-Acyl-sn-glycero-3-phosphoglycerol (n-C16:0) + ATP + Hexadecanoate (n-C16:0) → AMP + Phosphatidylglycerol (dihexadecanoyl, n-C16:0) + Diphosphate | cytosol | - | k141_80_25 | -
Cardiolipin synthase (n-C16:0) | 2 Phosphatidylglycerol (dihexadecanoyl, n-C16:0) ⇌ Cardiolipin (tetrahexadecanoyl, n-C16:0) + Glycerol | cytosol | - | - | -
CLS | CDP-1,2-dihexadecanoylglycerol + Phosphatidylglycerol (dihexadecanoyl, n-C16:0) ⇌ Cardiolipin (tetrahexadecanoyl, n-C16:0) + CMP + H+ | cytosol | - | - | -
2-acyl-glycerophospho-glycerol acyltransferase (n-C18:0) | 2-Acyl-sn-glycero-3-phosphoglycerol (n-C18:0) + ATP + Octadecanoate (n-C18:0) → AMP + Phosphatidylglycerol (dioctadecanoyl, n-C18:0) + Diphosphate | cytosol | - | k141_80_25 | -
2-acyl-glycerophospho-glycerol acyltransferase (n-C18:1) | 2-Acyl-sn-glycero-3-phosphoglycerol (n-C18:1) + ATP + Octadecenoate (n-C18:1) → AMP + Phosphatidylglycerol (dioctadec-11-enoyl, n-C18:1) + Diphosphate | cytosol | - | k141_80_25 | -
Acyl-(acyl carrier protein):phosphate acyltransferase (C12:0) | Dodecanoyl-ACP (n-C12:0ACP) + H+ + Phosphate → Acyl carrier protein + Dodecanoly-phosphate (n-C12:0) | cytosol | - | - | -
Acylphosphatase (C12:0) | Dodecanoly-phosphate (n-C12:0) + H2O → Dodecanoate (n-C12:0) + 2 H+ + Phosphate | cytosol | - | k141_2_38 | -
2-acyl-glycerophospho-ethanolamine acyltransferase (n-C12:0) | 2-Acyl-sn-glycero-3-phosphoethanolamine (n-C12:0) + ATP + Dodecanoate (n-C12:0) → AMP + Phosphatidylethanolamine (didodecanoyl, n-C12:0) + Diphosphate | cytosol | - | k141_80_25 | -
2-acyl-glycerophospho-glycerol acyltransferase (n-C12:0) | 2-Acyl-sn-glycero-3-phosphoglycerol (n-C12:0) + ATP + Dodecanoate (n-C12:0) → AMP + Phosphatidylglycerol (didodecanoyl, n-C12:0) + Diphosphate | cytosol | - | k141_80_25 | -
Acyl-(acyl carrier protein):phosphate acyltransferase (C14:1) | H+ + Phosphate + Cis-tetradec-7-enoyl-[acyl-carrier protein] (n-C14:1) → Acyl carrier protein + Tetradecanoyl-phosphate (n-C14:1) | cytosol | - | - | -
Acylphosphatase (C14:1) | H2O + Tetradecanoyl-phosphate (n-C14:1) → 2 H+ + Phosphate + Tetradecenoate (n-C14:1) | cytosol | - | k141_2_38 | -
2-acyl-glycerophospho-ethanolamine acyltransferase (n-C14:1) | 2-Acyl-sn-glycero-3-phosphoethanolamine (n-C14:1) + ATP + Tetradecenoate (n-C14:1) → AMP + Phosphatidylethanolamine (ditetradec-7-enoyl, n-C14:1) + Diphosphate | cytosol | - | k141_80_25 | -
2-acyl-glycerophospho-glycerol acyltransferase (n-C14:1) | 2-Acyl-sn-glycero-3-phosphoglycerol (n-C14:1) + ATP + Tetradecenoate (n-C14:1) → AMP + Phosphatidylglycerol (ditetradec-7-enoyl, n-C14:1) + Diphosphate | cytosol | - | k141_80_25 | -
Acyl-(acyl carrier protein):phosphate acyltransferase (C16:1) | H+ + Cis-hexadec-9-enoyl-[acyl-carrier protein] (n-C16:1) + Phosphate → Acyl carrier protein + Hexadecanoyl-phosphate (n-C16:1) | cytosol | - | - | -
Acylphosphatase (C16:1) | H2O + Hexadecanoyl-phosphate (n-C16:1) → 2 H+ + Hexadecenoate (n-C16:1) + Phosphate | cytosol | - | k141_2_38 | -
2-acyl-glycerophospho-ethanolamine acyltransferase (n-C16:1) | 2-Acyl-sn-glycero-3-phosphoethanolamine (n-C16:1) + ATP + Hexadecenoate (n-C16:1) → AMP + Phosphatidylethanolamine (dihexadec-9enoyl, n-C16:1) + Diphosphate | cytosol | - | k141_80_25 | -
2-acyl-glycerophospho-glycerol acyltransferase (n-C16:1) | 2-Acyl-sn-glycero-3-phosphoglycerol (n-C16:1) + ATP + Hexadecenoate (n-C16:1) → AMP + Phosphatidylglycerol (dihexadec-9-enoyl, n-C16:1) + Diphosphate | cytosol | - | k141_80_25 | -
Aldose reductase (acetol) | Acetol cytosol + H+ + NADH → (R)-Propane-1,2-diol + NAD+ | cytosol | - | k141_62_20 | -
Diacylglycerol kinase (n-C14:0) | 1,2-Diacyl-sn-glycerol (ditetradecanoyl, n-C14:0) + ATP → ADP + H+ + 1,2-ditetradecanoyl-sn-glycerol 3-phosphate | cytosol | - | - | -
CDP-diacylglycerol synthetase (n-C14:0) | CTP + H+ + 1,2-ditetradecanoyl-sn-glycerol 3-phosphate → CDP-1,2-ditetradecanoylglycerol + Diphosphate | cytosol | 2.7.7.41 | k141_22_9 | -
Phosphatidylglycerol synthase (n-C14:0) | CDP-1,2-ditetradecanoylglycerol + Glycerol 3-phosphate → CMP + H+ + Phosphatidylglycerophosphate (ditetradecanoyl, n-C14:0) | cytosol | - | k141_38_89 or k141_45_52 | -
Diacylglycerol kinase (n-C14:1) | 1,2-Diacyl-sn-glycerol (ditetradec-7-enoyl, n-C14:1) + ATP → ADP + H+ + 1,2-ditetradec-7-enoyl-sn-glycerol 3-phosphate | cytosol | - | - | -
CDP-diacylglycerol synthetase (n-C14:1) | CTP + H+ + 1,2-ditetradec-7-enoyl-sn-glycerol 3-phosphate → CDP-1,2-ditetradec-7-enoylglycerol + Diphosphate | cytosol | 2.7.7.41 | k141_22_9 | -
Phosphatidylglycerol synthase (n-C14:1) | CDP-1,2-ditetradec-7-enoylglycerol + Glycerol 3-phosphate → CMP + H+ + Phosphatidylglycerophosphate (ditetradec-7-enoyl, n-C14:1) | cytosol | - | k141_38_89 or k141_45_52 | -
Diacylglycerol kinase (n-C16:0) | 1,2-Diacyl-sn-glycerol (dihexadecanoyl, n-C16:0) + ATP → ADP + H+ + 1,2-dihexadecanoyl-sn-glycerol 3-phosphate | cytosol | 2.7.1.107 | k141_88_53 | -
CDP-diacylglycerol synthetase (n-C16:0) | CTP + H+ + 1,2-dihexadecanoyl-sn-glycerol 3-phosphate → CDP-1,2-dihexadecanoylglycerol + Diphosphate | cytosol | 2.7.7.41 | k141_22_9 | -
CDPPT160 | CDP-1,2-dihexadecanoylglycerol + Myo-Inositol → CMP + H+ + Phosphatidyl 1D myo inositol | cytosol | - | - | -
Phosphatidylglycerol synthase (n-C16:0) | CDP-1,2-dihexadecanoylglycerol + Glycerol 3-phosphate → CMP + H+ + Phosphatidylglycerophosphate (dihexadecanoyl, n-C16:0) | cytosol | 2.7.8.5 | k141_38_89 or k141_45_52 | -
Diacylglycerol kinase (n-C16:1) | 1,2-Diacyl-sn-glycerol (dihexadec-9-enoyl, n-C16:1) + ATP → ADP + H+ + 1,2-dihexadec-9-enoyl-sn-glycerol 3-phosphate | cytosol | - | - | -
CDP-diacylglycerol synthetase (n-C16:1) | CTP + H+ + 1,2-dihexadec-9-enoyl-sn-glycerol 3-phosphate → CDP-1,2-dihexadec-9-enoylglycerol + Diphosphate | cytosol | 2.7.7.41 | k141_22_9 | -
Phosphatidylglycerol synthase (n-C16:1) | CDP-1,2-dihexadec-9-enoylglycerol + Glycerol 3-phosphate → CMP + H+ + Phosphatidylglycerophosphate (dihexadec-9-enoyl, n-C16:1) | cytosol | 2.7.8.5 | k141_38_89 or k141_45_52 | -
Diacylglycerol kinase (n-C18:0) | 1,2-Diacyl-sn-glycerol (dioctadecanoyl, n-C18:0) + ATP → ADP + H+ + 1,2-dioctadecanoyl-sn-glycerol 3-phosphate | cytosol | - | - | -
CDP-diacylglycerol synthetase (n-C18:0) | CTP + H+ + 1,2-dioctadecanoyl-sn-glycerol 3-phosphate → CDP-1,2-dioctadecanoylglycerol + Diphosphate | cytosol | 2.7.7.41 | k141_22_9 | -
Phosphatidylglycerol synthase (n-C18:0) | CDP-1,2-dioctadecanoylglycerol + Glycerol 3-phosphate → CMP + H+ + Phosphatidylglycerophosphate (dioctadecanoyl, n-C18:0) | cytosol | 2.7.8.5 | k141_38_89 or k141_45_52 | -
Diacylglycerol kinase (n-C18:1) | 1,2-Diacyl-sn-glycerol (dioctadec-11-enoyl, n-C18:1) + ATP → ADP + H+ + 1,2-dioctadec-11-enoyl-sn-glycerol 3-phosphate | cytosol | - | - | -
CDP-diacylglycerol synthetase (n-C18:1) | CTP + H+ + 1,2-dioctadec-11-enoyl-sn-glycerol 3-phosphate → CDP-1,2-dioctadec-11-enoylglycerol + Diphosphate | cytosol | 2.7.7.41 | k141_22_9 | -
Phosphatidylglycerol synthase (n-C18:1) | CDP-1,2-dioctadec-11-enoylglycerol + Glycerol 3-phosphate → CMP + H+ + Phosphatidylglycerophosphate (dioctadec-11-enoyl, n-C18:1) | cytosol | 2.7.8.5 | k141_38_89 or k141_45_52 | -
Glycerol 3 phosphate dehydrogenase  NAD | Dihydroxyacetone phosphate + H+ + NADH ⇌ Glycerol 3-phosphate + NAD+ | cytosol | 1.1.1.8, 1.1.1.94 | k141_68_72 | -
Glycerol-3-phosphate acyltransferase (C12:0) | Dodecanoyl-ACP (n-C12:0ACP) + Glycerol 3-phosphate → 1-dodecanoyl-sn-glycerol 3-phosphate + Acyl carrier protein | cytosol | 2.3.1.15 | - | -
1-tetradecanoyl-sn-glycerol 3-phosphate O-acyltransferase (n-C12:0) | 1-dodecanoyl-sn-glycerol 3-phosphate + Dodecanoyl-ACP (n-C12:0ACP) → Acyl carrier protein + 1,2-didodecanoyl-sn-glycerol 3-phosphate | cytosol | 2.3.1.51 | k141_38_103 | -
CDP-diacylglycerol synthetase (n-C12:0) | CTP + H+ + 1,2-didodecanoyl-sn-glycerol 3-phosphate → CDP-1,2-didodecanoylglycerol + Diphosphate | cytosol | 2.7.7.41 | k141_22_9 | -
Phosphatidylglycerol synthase (n-C12:0) | CDP-1,2-didodecanoylglycerol + Glycerol 3-phosphate → CMP + H+ + Phosphatidylglycerophosphate (didodecanoyl, n-C12:0) | cytosol | 2.7.8.5 | k141_38_89 or k141_45_52 | -
Glycerol-3-phosphate acyltransferase (C14:1) | Glycerol 3-phosphate + Cis-tetradec-7-enoyl-[acyl-carrier protein] (n-C14:1) → 1-tetradec-7-enoyl-sn-glycerol 3-phosphate + Acyl carrier protein | cytosol | 2.3.1.15 | - | -
1-tetradec-7-enoyl-sn-glycerol 3-phosphate O-acyltransferase (n-C14:1) | 1-tetradec-7-enoyl-sn-glycerol 3-phosphate + Cis-tetradec-7-enoyl-[acyl-carrier protein] (n-C14:1) → Acyl carrier protein + 1,2-ditetradec-7-enoyl-sn-glycerol 3-phosphate | cytosol | 2.3.1.51 | k141_38_103 | -
Glycerol-3-phosphate acyltransferase (C16:1) | Glycerol 3-phosphate + Cis-hexadec-9-enoyl-[acyl-carrier protein] (n-C16:1) → 1-hexadec-9-enoyl-sn-glycerol 3-phosphate + Acyl carrier protein | cytosol | 2.3.1.15 | - | -
1-hexadec-7-enoyl-sn-glycerol 3-phosphate O-acyltransferase (n-C16:1) | 1-hexadec-9-enoyl-sn-glycerol 3-phosphate + Cis-hexadec-9-enoyl-[acyl-carrier protein] (n-C16:1) → Acyl carrier protein + 1,2-dihexadec-9-enoyl-sn-glycerol 3-phosphate | cytosol | 2.3.1.51 | k141_38_103 | -
Glycerophosphodiester phosphodiesterase (Glycerophosphocholine) | Sn-Glycero-3-phosphocholine + H2O → Choline + Glycerol 3-phosphate + H+ | cytosol | 3.1.4.2, 3.1.4.46 | k141_51_39 | -
Glycerophosphodiester phosphodiesterase (Glycerophosphoethanolamine) | Sn-Glycero-3-phosphoethanolamine + H2O → Ethanolamine + Glycerol 3-phosphate + H+ | cytosol | 3.1.4.2, 3.1.4.46 | k141_51_39 | -
Glycerophosphodiester phosphodiesterase (Glycerophosphoserine) | Glycerophosphoserine + H2O → Glycerol 3-phosphate + H+ + L-Serine | cytosol | 3.1.4.46 | k141_51_39 | -
Glycerophosphodiester phosphodiesterase (Glycerophosphoinositol) | Sn-Glycero-3-phospho-1-inositol + H2O → Glycerol 3-phosphate + H+ + Myo-Inositol | cytosol | 3.1.4.44 | k141_51_39 | -
Lysophospholipase L2 (2-acylglycerophosphoglycerol, n-C14:1) | 2-Acyl-sn-glycero-3-phosphoglycerol (n-C14:1) + H2O → Glycerophosphoglycerol + H+ + Tetradecenoate (n-C14:1) | cytosol | - | - | -
Glycerophosphodiester phosphodiesterase (Glycerophosphoglycerol) | Glycerophosphoglycerol + H2O → Glycerol 3-phosphate + Glycerol + H+ | cytosol | 3.1.4.46 | k141_51_39 | -
Lysophospholipase L2 (2-acylglycerophosphoglycerol, n-C16:1) | 2-Acyl-sn-glycero-3-phosphoglycerol (n-C16:1) + H2O → Glycerophosphoglycerol + H+ + Hexadecenoate (n-C16:1) | cytosol | - | - | -
Phosphatidate phosphatase (periplasmic, n-C14:1) | H2O + 1,2-ditetradec-7-enoyl-sn-glycerol 3-phosphate → 1,2-Diacyl-sn-glycerol (ditetradec-7-enoyl, n-C14:1) + Phosphate | periplasm | - | - | -
Phosphatidate phosphatase (periplasmic, n-C16:0) | H2O + 1,2-dihexadecanoyl-sn-glycerol 3-phosphate → 1,2-Diacyl-sn-glycerol (dihexadecanoyl, n-C16:0) + Phosphate | periplasm | 3.1.3.4 | - | -
Phosphatidate phosphatase (periplasmic, n-C16:1) | H2O + 1,2-dihexadec-9-enoyl-sn-glycerol 3-phosphate → 1,2-Diacyl-sn-glycerol (dihexadec-9-enoyl, n-C16:1) + Phosphate | periplasm | - | - | -
Phosphatidylglycerol phosphate phosphatase (periplasm, n-C14:0) | H2O + Phosphatidylglycerophosphate (didodecanoyl, n-C12:0) → Phosphatidylglycerol (didodecanoyl, n-C12:0) + Phosphate | periplasm | 3.1.3.27 | - | -
Phospholipase A1 (phosphatidylglycerol, n-C12:0) (periplasm) | H2O + Phosphatidylglycerol (didodecanoyl, n-C12:0) → 2-Acyl-sn-glycero-3-phosphoglycerol (n-C12:0) + Dodecanoate (n-C12:0) + H+ | periplasm | - | - | -
Phospholipase A2 (phosphatidylglycerol, n-C12:0) (periplasm) | H2O + Phosphatidylglycerol (didodecanoyl, n-C12:0) → 1-Acyl-sn-glycero-3-phosphoglycerol (n-C12:0) + Dodecanoate (n-C12:0) + H+ | periplasm | - | - | -
Lysophospholipase L1 (2-acylglycerophosphoglycerol, n-C12:0) (periplasm) | 1-Acyl-sn-glycero-3-phosphoglycerol (n-C12:0) + H2O → Dodecanoate (n-C12:0) + Glycerophosphoglycerol + H+ | periplasm | - | - | -
Phosphatidylglycerol phosphate phosphatase (periplasm, n-C14:0) | H2O + Phosphatidylglycerophosphate (ditetradecanoyl, n-C14:0) → Phosphatidylglycerol (ditetradecanoyl, n-C14:0) + Phosphate | periplasm | - | - | -
Cardiolipin synthase (periplasmic, n-C14:0) | 2 Phosphatidylglycerol (ditetradecanoyl, n-C14:0) ⇌ Cardiolipin (tetratetradecanoyl, n-C14:0) + Glycerol | periplasm | - | - | -
Cardiolipin hydrolase (periplasm, n-C14:0) | Cardiolipin (tetratetradecanoyl, n-C14:0) + H2O → H+ + 1,2-ditetradecanoyl-sn-glycerol 3-phosphate + Phosphatidylglycerol (ditetradecanoyl, n-C14:0) | periplasm | - | - | -
Phosphatidate phosphatase (periplasmic, n-C14:0) | H2O + 1,2-ditetradecanoyl-sn-glycerol 3-phosphate → 1,2-Diacyl-sn-glycerol (ditetradecanoyl, n-C14:0) + Phosphate | periplasm | - | - | -
Phospholipase A1 (phosphatidylglycerol, n-C14:0) (periplasm) | H2O + Phosphatidylglycerol (ditetradecanoyl, n-C14:0) → 2-Acyl-sn-glycero-3-phosphoglycerol (n-C14:0) + H+ + Tetradecanoate (n-C14:0) | periplasm | - | - | -
Cardiolipin synthase (periplasmic, n-C18:0) | 2 Phosphatidylglycerol (dioctadecanoyl, n-C18:0) ⇌ Cardiolipin (tetraoctadecanoyl, n-C18:0) + Glycerol | periplasm | - | - | -
Cardiolipin hydrolase (periplasm, n-C18:0) | Cardiolipin (tetraoctadecanoyl, n-C18:0) + H2O → H+ + 1,2-dioctadecanoyl-sn-glycerol 3-phosphate + Phosphatidylglycerol (dioctadecanoyl, n-C18:0) | periplasm | - | - | -
Phosphatidate phosphatase (periplasmic, n-C18:0) | H2O + 1,2-dioctadecanoyl-sn-glycerol 3-phosphate → 1,2-Diacyl-sn-glycerol (dioctadecanoyl, n-C18:0) + Phosphate | periplasm | - | - | -
Phospholipase A1 (phosphatidylglycerol, n-C18:0) (periplasm) | H2O + Phosphatidylglycerol (dioctadecanoyl, n-C18:0) → 2-Acyl-sn-glycero-3-phosphoglycerol (n-C18:0) + H+ + Octadecanoate (n-C18:0) | periplasm | - | - | -
Cardiolipin synthase (periplasmic, n-C18:1) | 2 Phosphatidylglycerol (dioctadec-11-enoyl, n-C18:1) ⇌ Cardiolipin (tetraoctadec-11-enoyl, n-C18:1) + Glycerol | periplasm | - | - | -
Cardiolipin hydrolase (periplasm, n-C18:1) | Cardiolipin (tetraoctadec-11-enoyl, n-C18:1) + H2O → H+ + 1,2-dioctadec-11-enoyl-sn-glycerol 3-phosphate + Phosphatidylglycerol (dioctadec-11-enoyl, n-C18:1) | periplasm | - | - | -
Phosphatidate phosphatase (periplasmic, n-C18:1) | H2O + 1,2-dioctadec-11-enoyl-sn-glycerol 3-phosphate → 1,2-Diacyl-sn-glycerol (dioctadec-11-enoyl, n-C18:1) + Phosphate | periplasm | - | - | -
Phospholipase A1 (phosphatidylglycerol, n-C18:1) (periplasm) | H2O + Phosphatidylglycerol (dioctadec-11-enoyl, n-C18:1) → 2-Acyl-sn-glycero-3-phosphoglycerol (n-C18:1) + H+ + Octadecenoate (n-C18:1) | periplasm | - | - | -
Phosphatidylglycerol phosphate phosphatase (periplasm, n-C14:1) | H2O + Phosphatidylglycerophosphate (ditetradec-7-enoyl, n-C14:1) → Phosphatidylglycerol (ditetradec-7-enoyl, n-C14:1) + Phosphate | periplasm | - | - | -
Phospholipase A1 (phosphatidylglycerol, n-C14:1) (periplasm) | H2O + Phosphatidylglycerol (ditetradec-7-enoyl, n-C14:1) → 2-Acyl-sn-glycero-3-phosphoglycerol (n-C14:1) + H+ + Tetradecenoate (n-C14:1) | periplasm | - | - | -
Phosphatidylglycerol phosphate phosphatase (periplasm, n-C16:0) | H2O + Phosphatidylglycerophosphate (dihexadecanoyl, n-C16:0) → Phosphatidylglycerol (dihexadecanoyl, n-C16:0) + Phosphate | periplasm | 3.1.3.27 | - | -
Phospholipase A1 (phosphatidylglycerol, n-C16:0) (periplasm) | H2O + Phosphatidylglycerol (dihexadecanoyl, n-C16:0) → 2-Acyl-sn-glycero-3-phosphoglycerol (n-C16:0) + H+ + Hexadecanoate (n-C16:0) | periplasm | - | - | -
Phosphatidylglycerol phosphate phosphatase (periplasm, n-C16:1) | H2O + Phosphatidylglycerophosphate (dihexadec-9-enoyl, n-C16:1) → Phosphatidylglycerol (dihexadec-9-enoyl, n-C16:1) + Phosphate | periplasm | 3.1.3.27 | - | -
Phospholipase A1 (phosphatidylglycerol, n-C16:1) (periplasm) | H2O + Phosphatidylglycerol (dihexadec-9-enoyl, n-C16:1) → 2-Acyl-sn-glycero-3-phosphoglycerol (n-C16:1) + H+ + Hexadecenoate (n-C16:1) | periplasm | - | - | -
Phosphatidylglycerol phosphate phosphatase (periplasm, n-C18:0) | H2O + Phosphatidylglycerophosphate (dioctadecanoyl, n-C18:0) → Phosphatidylglycerol (dioctadecanoyl, n-C18:0) + Phosphate | periplasm | 3.1.3.27 | - | -
Phosphatidylglycerol phosphate phosphatase (periplasm, n-C18:1) | H2O + Phosphatidylglycerophosphate (dioctadec-11-enoyl, n-C18:1) → Phosphatidylglycerol (dioctadec-11-enoyl, n-C18:1) + Phosphate | periplasm | 3.1.3.27 | - | -
Phospholipase A1 (phosphatidylethanolamine, n-C12:0) (periplasm) | H2O + Phosphatidylethanolamine (didodecanoyl, n-C12:0) → 2-Acyl-sn-glycero-3-phosphoethanolamine (n-C12:0) + Dodecanoate (n-C12:0) + H+ | periplasm | - | - | -
Phospholipase A1 (phosphatidylethanolamine, n-C14:0) (periplasm) | H2O + Phosphatidylethanolamine (ditetradecanoyl, n-C14:0) → 2-Acyl-sn-glycero-3-phosphoethanolamine (n-C14:0) + H+ + Tetradecanoate (n-C14:0) | periplasm | - | - | -
Phospholipase A1 (phosphatidylethanolamine, n-C14:1) (periplasm) | H2O + Phosphatidylethanolamine (ditetradec-7-enoyl, n-C14:1) → 2-Acyl-sn-glycero-3-phosphoethanolamine (n-C14:1) + H+ + Tetradecenoate (n-C14:1) | periplasm | - | - | -
Phospholipase A1 (phosphatidylethanolamine, n-C16:0) (periplasm) | H2O + Phosphatidylethanolamine (dihexadecanoyl, n-C16:0) → 2-Acyl-sn-glycero-3-phosphoethanolamine (n-C16:0) + H+ + Hexadecanoate (n-C16:0) | periplasm | 3.1.1.32 | - | -
Phospholipase A1 (phosphatidylethanolamine, n-C16:1) (periplasm) | H2O + Phosphatidylethanolamine (dihexadec-9enoyl, n-C16:1) → 2-Acyl-sn-glycero-3-phosphoethanolamine (n-C16:1) + H+ + Hexadecenoate (n-C16:1) | periplasm | - | - | -
Phospholipase A1 (phosphatidylethanolamine, n-C18:0) (periplasm) | H2O + Phosphatidylethanolamine (dioctadecanoyl, n-C18:0) → 2-Acyl-sn-glycero-3-phosphoethanolamine (n-C18:0) + H+ + Octadecanoate (n-C18:0) | periplasm | 3.1.1.32 | - | -
Phospholipase A1 (phosphatidylethanolamine, n-C18:1) (periplasm) | H2O + Phosphatidylethanolamine (dioctadec-11-enoyl, n-C18:1) → 2-Acyl-sn-glycero-3-phosphoethanolamine (n-C18:1) + H+ + Octadecenoate (n-C18:1) | periplasm | - | - | -
Phospholipase A2 (phosphatidate, n-C12:0) (periplasm) | H2O + 1,2-didodecanoyl-sn-glycerol 3-phosphate → 1-dodecanoyl-sn-glycerol 3-phosphate + Dodecanoate (n-C12:0) + H+ | periplasm | 3.1.1.4 | - | -
Lysophospholipase L1 (2-acylglycerophosphotidate, n-C12:0) (periplasm) | 1-dodecanoyl-sn-glycerol 3-phosphate + H2O → Dodecanoate (n-C12:0) + Glycerol 3-phosphate + H+ | periplasm | 3.1.1.5 | - | -

Genes: k141_80_25, k141_38_103, k141_62_20, k141_2_38, k141_88_53, k141_22_9, k141_68_72, k141_51_39, k141_38_89, k141_45_52